A KEGG organism pathway
Organism: Sphingobium sp. RSMS (Prokaryotes > Bacteria > Alphaproteobacteria > Sphingobium)
Derived from the reference map by orthology, which does not show that the pathway is active here.

## Reactions
* L-Selenocysteine => L-Alanine + Hydrogen selenide. L-Selenocysteine + Reduced acceptor <=> Hydrogen selenide + L-Alanine + Acceptor (R03599, EC 4.4.1.16). Catalysed by cysteine desulfurase / selenocysteine lyase: EGM87_13215.
* Selenate => Adenylyl selenate. ATP + Selenate <=> Diphosphate + Adenylyl selenate (R04929, EC 2.7.7.4). Catalysed by bifunctional enzyme CysN/CysC: cysN (EGM87_18585); sulfate adenylyltransferase subunit 2: cysD (EGM87_18590).
* L-Selenocysteine => L-Selenocystathionine. O-Phosphorylhomoserine + L-Selenocysteine <=> L-Selenocystathionine + Orthophosphate (R04944, EC 2.5.1.48). Catalysed by cystathionine gamma-synthase: metB (EGM87_23810).
* L-Selenocystathionine => Selenohomocysteine. L-Selenocystathionine + H2O <=> Selenohomocysteine + Ammonia + Pyruvate (R04941, EC 4.4.1.13). Catalysed by cysteine-S-conjugate beta-lyase: metC (EGM87_16965).
* Selenohomocysteine => L-Selenomethionine. Selenohomocysteine + 5-Methyltetrahydropteroyltri-L-glutamate <=> L-Selenomethionine + Tetrahydropteroyltri-L-glutamate (R09365, EC 2.1.1.13). Catalysed by 5-methyltetrahydrofolate--homocysteine methyltransferase: EGM87_11360, metH (EGM87_11365).
* L-Selenomethionine => Methaneselenol. L-Selenomethionine + H2O <=> Methaneselenol + Ammonia + 2-Oxobutanoate (R04770, EC 4.4.1.11). Catalysed by methionine-gamma-lyase: EGM87_14880.
* L-Selenomethionine => Selenomethionyl-tRNA(Met). ATP + L-Selenomethionine + tRNA(Met) <=> AMP + Diphosphate + Selenomethionyl-tRNA(Met) (R04773, EC 6.1.1.10). Catalysed by methionyl-tRNA synthetase: metG (EGM87_05835).
* L-Selenocysteine => L-Selenocystathionine. O-Succinyl-L-homoserine + L-Selenocysteine <=> L-Selenocystathionine + Succinate (R04946, EC 2.5.1.48). Catalysed by cystathionine gamma-synthase: metB.
* Selenite => Hydrogen selenide. Hydrogen selenide + 3 NADP+ + 3 H2O <=> Selenite + 3 NADPH + 5 H+ (R03596, EC 1.8.1.9). Catalysed by thioredoxin reductase (NADPH): trxB (EGM87_01850), EGM87_20565.
* Methylselenic acid => Methaneselenol. 2 NADPH + 2 H+ + Methylselenic acid <=> 2 NADP+ + 2 H2O + Methaneselenol (R09372, EC 1.8.1.9). Catalysed by thioredoxin reductase (NADPH): trxB, EGM87_20565.

## Compounds on the reference map, across all species
Protein; L-Alanine; Hydrogen selenide; Dimethyl selenide; Selenophosphoric acid; L-Selenomethionine; Selenomethionyl-tRNA(Met); Selenite; Adenylyl selenate; L-Selenocysteine; Se-Methyl-L-selenocysteine; Se-Methylselenomethionine; gamma-Glutamyl-Se-methylselenocysteine; Selenate; Selenohomocysteine; L-Selenocystathionine; Methaneselenol; L-Seryl-tRNA(Sec); L-Selenocysteinyl-tRNA(Sec); O-Phosphoseryl-tRNA(Sec); Selenodiglutathione; Glutathioselenol; Trimethylselenonium; 1-Methylseleno-N-acetyl-D-galactosamine; Methylselenic acid; Methylselenopyruvate; Methylselenocysteine Se-oxide

The pathway described above: Selenocompound metabolism - Sphingobium sp. RSMS
KEGG pathway sprs00450
Class: Metabolism > Metabolism of other amino acids
